One subsystem of SRR9220536.asm1 (Gibbons-Lab/2021_microbiome_course_data), a genome-scale metabolic model of an organism or community that the file does not name: 5 reactions and 9 genes.
The model file names no subsystems; reactions are grouped by the subsystem or pathway that their identifiers have in BiGG, VMH, KEGG or MetaCyc, so a group may be only a fragment of its pathway.

1. Aldehyde dehydrogenase  formaldehyde  NAD, EC 1.2.1.46
   Formaldehyde + H2O + NAD+ => Formate + 2 H+ + NADH  (cytosol)
   Genes: k141_192_160 or k141_192_177 or k141_65_162

2. CYTBD2
   2 H+ [cytosol] + Menaquinol 8 [cytosol] + 0.5 O2 [cytosol] => H2O [cytosol] + 2 H+ [extracellular space] + Menaquinone 8 [cytosol]
   Genes: k141_176_142 and k141_178_90 and k141_208_91

3. Formyl coa hydrolase, EC 3.1.2.10
   Formyl-CoA(4-) + H2O => CoA + Formate + H+  (cytosol)
   Genes: k141_192_41

4. CMCBTFL
   Carboxymycobactin T (R=8 carbon, final carbon is carboxyl group) [cytosol] + Iron (Fe3+) [extracellular space] => Iron(III) chelated carboxymycobactin T (R=8 carbon, final carbon is carboxyl group) [cytosol]
   Genes: k141_65_360 and k141_65_361

5. CMCBTFU
   Iron(III) chelated carboxymycobactin T (R=8 carbon, final carbon is carboxyl group) => Carboxymycobactin T (R=8 carbon, final carbon is carboxyl group) + Iron (Fe3+) + H+  (cytosol)
   Genes: k141_65_360 and k141_65_361

Genes: k141_192_160, k141_192_177, k141_65_162, k141_65_360, k141_65_361, k141_176_142, k141_178_90, k141_208_91, k141_192_41

Subsystem: Redox Metabolism